Lactobacillus spicheri strain LP38 (Tjmoutinho/Lactobacillus): Taurine and hypotaurine metabolism
Organism: Levilactobacillus spicheri
3 reactions and 5 genes.
The model file names no subsystems; reactions are grouped by the subsystem or pathway that their identifiers have in BiGG, VMH, KEGG or MetaCyc, so a group may be only a fragment of its pathway.

1. ATP:acetate phosphotransferase (rxn00225_c), EC 2.7.2.1, 2.7.2.15
   ATP + Acetate ⇌ ADP + Acetylphosphate  (cytosol)
   Genes: 216463_._3_._peg_._1710 or 216463_._3_._peg_._2406 or 216463_._3_._peg_._2707

2. acetyl-CoA:phosphate acetyltransferase (rxn00173_c), EC 2.3.1.8
   Phosphate + Acetyl-CoA ⇌ CoA + Acetylphosphate  (cytosol)
   Genes: 216463_._3_._peg_._150

3. L-arginine:taurine amidinotransferase (rxn14301_c), EC 2.1.4.1
   L-Arginine + Taurine ⇌ Ornithine + Taurocyamine  (cytosol)
   Genes: 216463_._3_._peg_._1157

Genes: 216463_._3_._peg_._1710, 216463_._3_._peg_._2406, 216463_._3_._peg_._2707, 216463_._3_._peg_._1157, 216463_._3_._peg_._150